# Cardiolipin Biosynthesis CL(a-13:0/17:0/17:0/17:0) (SMP0224201)

Organism: Homo sapiens
Category: Metabolite Pathway / Metabolic

## Description
Cardiolipin (CL) is an important component of the inner mitochondrial membrane where it constitutes about 20% of the total lipid composition. It is essential for the optimal function of numerous enzymes that are involved in mitochondrial energy metabolism (Wikipedia). Cardiolipin biosynthesis occurs mainly in the mitochondria, but there also exists an alternative synthesis route for CDP-diacylglycerol that takes place in the endoplasmic reticulum. This second route may supplement this pathway. All membrane-localized enzymes are coloured dark green in the image. First, dihydroxyacetone phosphate (or glycerone phosphate) from glycolysis is used by the cytosolic enzyme glycerol-3-phosphate dehydrogenase [NAD(+)] to synthesize sn-glycerol 3-phosphate. Second, the mitochondrial outer membrane enzyme glycerol-3-phosphate acyltransferase esterifies an acyl-group to the sn-1 position of sn-glycerol 3-phosphate to form 1-acyl-sn-glycerol 3-phosphate (lysophosphatidic acid or LPA). Third, the enzyme 1-acyl-sn-glycerol-3-phosphate acyltransferase converts LPA into phosphatidic acid (PA or 1,2-diacyl-sn-glycerol 3-phosphate) by esterifying an acyl-group to the sn-2 position of the glycerol backbone. PA is then transferred to the inner mitochondrial membrane to continue cardiolipin synthesis. Fourth, magnesium-dependent phosphatidate cytidylyltransferase catalyzes the conversion of PA into CDP-diacylglycerol. Fifth, CDP-diacylglycerol--glycerol-3-phosphate 3-phosphatidyltransferase synthesizes phosphatidylglycerophosphate (PGP). Sixth, phosphatidylglycerophosphatase and protein-tyrosine phosphatase dephosphorylates PGP to form phosphatidylglycerol (PG). Last, cardiolipin synthase catalyzes the synthesis of cardiolipin by transferring a phosphatidyl group from a second CDP-diacylglycerol to PG. It requires a divalent metal cation cofactor.

## References
PMID 16678169, PMID 21173190, PMID 22409430, PMID 16460752, PMID 24549054, PMID 7772607, PMID 14702039, PMID 17974005